One subsystem of Clostridium_sp_M62 (aitorres2/Analysis-of-Metabolic-Interactions-in-a-Synthetic-Consortium-Including-Butyrogenic-Gut-Microbes), a genome-scale metabolic model of an organism or community that the file does not name: 34 reactions and 6 genes.

1. D-Fructose 1-phosphate D-glyceraldehyde-3-phosphate-lyase, EC 4.1.2.13, 4.1.2.7
   D-fructose-1-phosphate <-> Glycerone-phosphate + D-Glyceraldehyde  (cytosol)
   Genes: contig_36_116684_115827
   KEGG R02568; MetaNetX MNXR99460

2. D-fructose-1,6-bisphosphate D-glyceraldehyde-3-phosphate-lyase (glycerone-phosphate-forming), EC 4.1.2.13, 4.1.2.7
   D-fructose-1,6-bisphosphate <-> Glycerone-phosphate + Glyceraldehyde3-phosphate  (cytosol)
   Genes: contig_36_116684_115827
   KEGG R01068; MetaNetX MNXR99459

3. Sedoheptulose 1,7-bisphosphate D-glyceraldehyde-3-phosphate-lyase, EC 4.1.2.13, 4.1.2.7
   Sedoheptulose 1,7-bisphosphate <-> Glycerone-phosphate + D-Erythrose4-phosphate  (cytosol)
   Genes: contig_36_116684_115827
   KEGG R01829; MetaNetX MNXR99461

4. beta-D-fructose-1,6-bisphosphate D-glyceraldehyde-3-phosphate-lyase (glycerone-phosphate-forming), EC 4.1.2.13, 4.1.2.7
   1,6-di-O-phosphonato-beta-D-fructofuranose <-> Glycerone-phosphate + Glyceraldehyde3-phosphate  (cytosol)
   Genes: contig_36_116684_115827

5. D-Fructose 6-phosphate:D-glyceraldehyde-3-phosphate glycolaldehyde transferase, EC 2.2.1.1
   D-fructose-6-phosphate + Glyceraldehyde3-phosphate <-> D-Xylulose5-phosphate + D-Erythrose4-phosphate  (cytosol)
   Genes: contig_16_200785_198806
   KEGG R01067; MetaNetX MNXR106812

6. D-Ribulose-5-phosphate 3-epimerase, EC 5.1.3.1
   D-Ribulose5-phosphate <-> D-Xylulose5-phosphate  (cytosol)
   Genes: contig_4_102684_102082
   KEGG R01529; MetaNetX MNXR104083

7. Sedoheptulose-7-phosphate:D-glyceraldehyde-3-phosphate glycolaldehyde transferase, EC 2.2.1.1
   Glyceraldehyde3-phosphate + Sedoheptulose7-phosphate <-> ribose-5-phosphate + D-Xylulose5-phosphate  (cytosol)
   Genes: contig_16_200785_198806
   MetaNetX MNXR107105

8. D-ribose-5-phosphate aldose-ketose-isomerase, EC 5.3.1.6
   ribose-5-phosphate <-> D-Ribulose5-phosphate  (cytosol)
   MetaNetX MNXR106809

9. D-ribose-5-phosphate aldose-ketose-isomerase, EC 5.3.1.6
   alpha-D-Ribose 5-phosphate <-> D-Ribulose5-phosphate  (cytosol)

10. sedoheptulose-7-phosphate:D-glyceraldehyde-3-phosphate glycolaldehydetransferase, EC 2.2.1.1
   ribose-5-phosphate + Aminofructose 6-phosphate <-> Sedoheptulose7-phosphate + Iminoerythrose 4-phosphate  (cytosol)
   Genes: contig_16_200785_198806
   MetaNetX MNXR110376

11. sedoheptulose-7-phosphate:D-glyceraldehyde-3-phosphate glyceronetransferase, EC 2.2.1.2
   Glyceraldehyde3-phosphate + Sedoheptulose7-phosphate <-> D-fructose-6-phosphate + D-Erythrose4-phosphate  (cytosol)
   Genes: contig_16_310221_309580
   KEGG R08575; MetaNetX MNXR112107

12. ATP:D-fructose-6-phosphate 1-phosphotransferase, EC 2.7.1.11
   ATP + D-fructose-6-phosphate -> H+ + ADP + D-fructose-1,6-bisphosphate  (cytosol)
   Genes: contig_12_425148_424189 or contig_16_58514_57441
   KEGG R00756; MetaNetX MNXR106666

13. CTP:D-fructose-6-phosphate 1-phosphotransferase, EC 2.7.1.11
   CTP + D-fructose-6-phosphate -> H+ + CDP + D-fructose-1,6-bisphosphate  (cytosol)
   Genes: contig_12_425148_424189 or contig_16_58514_57441
   KEGG R00767; MetaNetX MNXR106674

14. UTP:D-fructose-6-phosphate 1-phosphotransferase, EC 2.7.1.11
   UTP + D-fructose-6-phosphate -> H+ + UDP + D-fructose-1,6-bisphosphate  (cytosol)
   Genes: contig_12_425148_424189 or contig_16_58514_57441
   KEGG R00769; MetaNetX MNXR106676

15. ITP:D-fructose-6-phosphate 1-phosphotransferase, EC 2.7.1.11
   ITP + D-fructose-6-phosphate -> H+ + IDP + D-fructose-1,6-bisphosphate  (cytosol)
   Genes: contig_12_425148_424189 or contig_16_58514_57441
   KEGG R00770; MetaNetX MNXR106677

16. beta-D-Fructose 6-phosphate:D-glyceraldehyde-3-phosphate glycolaldehyde transferase, EC 2.2.1.1
   Glyceraldehyde3-phosphate + 6-O-phosphonato-beta-D-fructofuranose <-> D-Xylulose5-phosphate + D-Erythrose4-phosphate  (cytosol)
   Genes: contig_16_200785_198806

17. D-xylulose-5-phosphate:thiamin diphosphate glycolaldehydetransferase, EC 2.2.1.1
   TPP + D-Xylulose5-phosphate <-> Glyceraldehyde3-phosphate + 2-(1,2-Dihydroxyethyl)-TPP  (cytosol)
   Genes: contig_16_200785_198806
   KEGG R06861; MetaNetX MNXR110598

18. Sedoheptulose-7-phosphate:D-glyceraldehyde-3-phosphate glycolaldehyde transferase, EC 2.2.1.1
   Glyceraldehyde3-phosphate + Sedoheptulose7-phosphate <-> D-Xylulose5-phosphate + alpha-D-Ribose 5-phosphate  (cytosol)
   Genes: contig_16_200785_198806

19. sedoheptulose-7-phosphate:D-glyceraldehyde-3-phosphate glycolaldehydetransferase, EC 2.2.1.1
   Aminofructose 6-phosphate + alpha-D-Ribose 5-phosphate <-> Sedoheptulose7-phosphate + Iminoerythrose 4-phosphate  (cytosol)
   Genes: contig_16_200785_198806

20. ATP:Sedoheptulose 7-phosphate 1-phosphotransferase, EC 2.7.1.11
   ATP + Sedoheptulose7-phosphate -> H+ + ADP + Sedoheptulose 1,7-bisphosphate  (cytosol)
   Genes: contig_12_425148_424189 or contig_16_58514_57441
   KEGG R01843; MetaNetX MNXR102510

21. CTP:Sedoheptulose 7-phosphate 1-phosphotransferase, EC 2.7.1.11
   CTP + Sedoheptulose7-phosphate -> H+ + CDP + Sedoheptulose 1,7-bisphosphate  (cytosol)
   Genes: contig_12_425148_424189 or contig_16_58514_57441

22. UTP:Sedoheptulose 7-phosphate 1-phosphotransferase, EC 2.7.1.11
   UTP + Sedoheptulose7-phosphate -> H+ + UDP + Sedoheptulose 1,7-bisphosphate  (cytosol)
   Genes: contig_12_425148_424189 or contig_16_58514_57441

23. ITP:Sedoheptulose 7-phosphate 1-phosphotransferase, EC 2.7.1.11
   ITP + Sedoheptulose7-phosphate -> H+ + IDP + Sedoheptulose 1,7-bisphosphate  (cytosol)
   Genes: contig_12_425148_424189 or contig_16_58514_57441

24. D-Sedoheptulose-7-phosphate:thiamin diphosphate glycolaldehydetransferase, EC 2.2.1.1
   TPP + Sedoheptulose7-phosphate <-> ribose-5-phosphate + 2-(1,2-Dihydroxyethyl)-TPP  (cytosol)
   Genes: contig_16_200785_198806
   MetaNetX MNXR110600

25. D-Sedoheptulose-7-phosphate:thiamin diphosphate glycolaldehydetransferase, EC 2.2.1.1
   TPP + Sedoheptulose7-phosphate <-> 2-(1,2-Dihydroxyethyl)-TPP + alpha-D-Ribose 5-phosphate  (cytosol)
   Genes: contig_16_200785_198806

26. ATP:D-tagatose-6-phosphate 1-phosphotransferase, EC 2.7.1.11
   ATP + D-Tagatose 6-phosphate -> H+ + ADP + D-Tagatose 1,6-biphosphate  (cytosol)
   Genes: contig_12_425148_424189 or contig_16_58514_57441
   KEGG R03236; MetaNetX MNXR102509

27. CTP:D-Tagatose 6-phosphate 1-phosphotransferase, EC 2.7.1.11
   CTP + D-Tagatose 6-phosphate -> H+ + CDP + D-Tagatose 1,6-biphosphate  (cytosol)
   Genes: contig_12_425148_424189 or contig_16_58514_57441
   KEGG R03237; MetaNetX MNXR108039

28. UTP:D-Tagatose 6-phosphate 1-phosphotransferase, EC 2.7.1.11
   UTP + D-Tagatose 6-phosphate -> H+ + UDP + D-Tagatose 1,6-biphosphate  (cytosol)
   Genes: contig_12_425148_424189 or contig_16_58514_57441
   KEGG R03238; MetaNetX MNXR108040

29. ITP:D-Tagatose 6-phosphate 1-phosphotransferase, EC 2.7.1.11
   ITP + D-Tagatose 6-phosphate -> H+ + IDP + D-Tagatose 1,6-biphosphate  (cytosol)
   Genes: contig_12_425148_424189 or contig_16_58514_57441
   KEGG R03239; MetaNetX MNXR108041

30. CTP:D-fructose-6-phosphate 1-phosphotransferase, EC 2.7.1.11
   CTP + 6-O-phosphonato-beta-D-fructofuranose -> H+ + CDP + 1,6-di-O-phosphonato-beta-D-fructofuranose  (cytosol)
   Genes: contig_12_425148_424189 or contig_16_58514_57441

31. UTP:D-fructose-6-phosphate 1-phosphotransferase, EC 2.7.1.11
   UTP + 6-O-phosphonato-beta-D-fructofuranose -> H+ + UDP + 1,6-di-O-phosphonato-beta-D-fructofuranose  (cytosol)
   Genes: contig_12_425148_424189 or contig_16_58514_57441

32. ITP:D-fructose-6-phosphate 1-phosphotransferase, EC 2.7.1.11
   ITP + 6-O-phosphonato-beta-D-fructofuranose -> H+ + IDP + 1,6-di-O-phosphonato-beta-D-fructofuranose  (cytosol)
   Genes: contig_12_425148_424189 or contig_16_58514_57441

33. ATP:D-fructose-6-phosphate 1-phosphotransferase, EC 2.7.1.11
   ATP + 6-O-phosphonato-beta-D-fructofuranose -> H+ + ADP + 1,6-di-O-phosphonato-beta-D-fructofuranose  (cytosol)
   Genes: contig_12_425148_424189 or contig_16_58514_57441

34. Ribulose Phosphate 3 Epimerase, EC 5.1.3.1
   L-ribulose-5-phosphate <-> L-Xylulose 5-phosphate  (cytosol)
   Genes: contig_4_102684_102082

Subsystem: formaldehyde assimilation II (assimilatory RuMP Cycle)